Fatty acid metabolism - Chryseobacterium indoltheticum
KEGG pathway cil01212
Organism: Chryseobacterium indoltheticum (Prokaryotes > Bacteria > Bacteroidota > Chryseobacterium)
The steps and any description are KEGG's general ones. This genome's genes are matched to them by orthology.
Class: Pathway map

Fatty acid biosynthesis, elongation (module M00083, complete in this genome)
1. Acetyl-[acyl-carrier protein] + Malonyl-[acyl-carrier protein] => Acetoacetyl-[acp]. Acetyl-[acyl-carrier protein] + Malonyl-[acyl-carrier protein] <=> Acetoacetyl-[acp] + CO2 + Acyl-carrier protein (R04355, EC 2.3.1.179, 2.3.1.41). Catalysed by 3-oxoacyl-[acyl-carrier-protein] synthase I: EG358_00165; 3-oxoacyl-[acyl-carrier-protein] synthase II: EG358_00105, fabF (EG358_02665), fabF (EG358_18710).
2. Acetoacetyl-[acp] => (3R)-3-Hydroxybutanoyl-[acyl-carrier protein]. (3R)-3-Hydroxybutanoyl-[acyl-carrier protein] + NADP+ <=> Acetoacetyl-[acp] + NADPH + H+ (R04533, EC 1.1.1.100). Catalysed by 3-oxoacyl-[acyl-carrier protein] reductase: fabG (EG358_00170), fabG (EG358_01530).
3. (3R)-3-Hydroxybutanoyl-[acyl-carrier protein] => But-2-enoyl-[acyl-carrier protein]. (3R)-3-Hydroxybutanoyl-[acyl-carrier protein] <=> But-2-enoyl-[acyl-carrier protein] + H2O (R04428, EC 4.2.1.59). Catalysed by 3-hydroxyacyl-[acyl-carrier-protein] dehydratase: EG358_00130; UDP-3-O-[3-hydroxymyristoyl] N-acetylglucosamine deacetylase / 3-hydroxyacyl-[acyl-carrier-protein] dehydratase: EG358_16150.
4. But-2-enoyl-[acyl-carrier protein] => Butyryl-[acp]. Butyryl-[acp] + NAD+ <=> But-2-enoyl-[acyl-carrier protein] + NADH + H+ (R04429, EC 1.3.1.9). Catalysed by enoyl-[acyl-carrier protein] reductase I: EG358_11535; enoyl-[acyl-carrier protein] reductase II: EG358_06810. Alternatively: Butyryl-[acp] + NADP+ <=> But-2-enoyl-[acyl-carrier protein] + NADPH + H+ (R04430, EC 1.3.1.10). Catalysed by enoyl-[acyl-carrier protein] reductase I: EG358_11535.
5. Butyryl-[acp] + Malonyl-[acyl-carrier protein] => 3-Oxohexanoyl-[acp]. Butyryl-[acp] + Malonyl-[acyl-carrier protein] <=> 3-Oxohexanoyl-[acp] + CO2 + Acyl-carrier protein (R04952, EC 2.3.1.179, 2.3.1.41). Catalysed by 3-oxoacyl-[acyl-carrier-protein] synthase I: EG358_00165; 3-oxoacyl-[acyl-carrier-protein] synthase II: EG358_00105, fabF.
6. 3-Oxohexanoyl-[acp] => (3R)-3-Hydroxyhexanoyl-[acyl-carrier protein]. (3R)-3-Hydroxyhexanoyl-[acyl-carrier protein] + NADP+ <=> 3-Oxohexanoyl-[acp] + NADPH + H+ (R04953, EC 1.1.1.100). Catalysed by 3-oxoacyl-[acyl-carrier protein] reductase: fabG.
7. (3R)-3-Hydroxyhexanoyl-[acyl-carrier protein] => trans-Hex-2-enoyl-[acp]. (3R)-3-Hydroxyhexanoyl-[acyl-carrier protein] <=> trans-Hex-2-enoyl-[acp] + H2O (R04954, EC 4.2.1.59). Catalysed by 3-hydroxyacyl-[acyl-carrier-protein] dehydratase: EG358_00130; UDP-3-O-[3-hydroxymyristoyl] N-acetylglucosamine deacetylase / 3-hydroxyacyl-[acyl-carrier-protein] dehydratase: EG358_16150.
8. trans-Hex-2-enoyl-[acp] => Hexanoyl-[acp]. Hexanoyl-[acp] + NAD+ <=> trans-Hex-2-enoyl-[acp] + NADH + H+ (R04955, EC 1.3.1.9). Catalysed by enoyl-[acyl-carrier protein] reductase I: EG358_11535; enoyl-[acyl-carrier protein] reductase II: EG358_06810. Alternatively: Hexanoyl-[acp] + NADP+ <=> trans-Hex-2-enoyl-[acp] + NADPH + H+ (R04956, EC 1.3.1.10). Catalysed by enoyl-[acyl-carrier protein] reductase I: EG358_11535.
9. Hexanoyl-[acp] + Malonyl-[acyl-carrier protein] => 3-Oxooctanoyl-[acp]. Hexanoyl-[acp] + Malonyl-[acyl-carrier protein] <=> 3-Oxooctanoyl-[acp] + CO2 + Acyl-carrier protein (R04957, EC 2.3.1.179, 2.3.1.41). Catalysed by 3-oxoacyl-[acyl-carrier-protein] synthase I: EG358_00165; 3-oxoacyl-[acyl-carrier-protein] synthase II: EG358_00105, fabF.
10. 3-Oxooctanoyl-[acp] => (3R)-3-Hydroxyoctanoyl-[acyl-carrier protein]. (3R)-3-Hydroxyoctanoyl-[acyl-carrier protein] + NADP+ <=> 3-Oxooctanoyl-[acp] + NADPH + H+ (R04536, EC 1.1.1.100). Catalysed by 3-oxoacyl-[acyl-carrier protein] reductase: fabG.
11. (3R)-3-Hydroxyoctanoyl-[acyl-carrier protein] => trans-Oct-2-enoyl-[acp]. (3R)-3-Hydroxyoctanoyl-[acyl-carrier protein] <=> trans-Oct-2-enoyl-[acp] + H2O (R04537, EC 4.2.1.59). Catalysed by 3-hydroxyacyl-[acyl-carrier-protein] dehydratase: EG358_00130; UDP-3-O-[3-hydroxymyristoyl] N-acetylglucosamine deacetylase / 3-hydroxyacyl-[acyl-carrier-protein] dehydratase: EG358_16150.
12. trans-Oct-2-enoyl-[acp] => Octanoyl-[acp]. Octanoyl-[acp] + NAD+ <=> trans-Oct-2-enoyl-[acp] + NADH + H+ (R04958, EC 1.3.1.9). Catalysed by enoyl-[acyl-carrier protein] reductase I: EG358_11535; enoyl-[acyl-carrier protein] reductase II: EG358_06810. Alternatively: Octanoyl-[acp] + NADP+ <=> trans-Oct-2-enoyl-[acp] + NADPH + H+ (R04959, EC 1.3.1.10). Catalysed by enoyl-[acyl-carrier protein] reductase I: EG358_11535.
13. Octanoyl-[acp] + Malonyl-[acyl-carrier protein] => 3-Oxodecanoyl-[acp]. Octanoyl-[acp] + Malonyl-[acyl-carrier protein] <=> 3-Oxodecanoyl-[acp] + CO2 + Acyl-carrier protein (R04960, EC 2.3.1.179, 2.3.1.41). Catalysed by 3-oxoacyl-[acyl-carrier-protein] synthase I: EG358_00165; 3-oxoacyl-[acyl-carrier-protein] synthase II: EG358_00105, fabF.
14. 3-Oxodecanoyl-[acp] => (3R)-3-Hydroxydecanoyl-[acyl-carrier protein]. (3R)-3-Hydroxydecanoyl-[acyl-carrier protein] + NADP+ <=> 3-Oxodecanoyl-[acp] + NADPH (R04534, EC 1.1.1.100). Catalysed by 3-oxoacyl-[acyl-carrier protein] reductase: fabG.
15. (3R)-3-Hydroxydecanoyl-[acyl-carrier protein] => trans-Dec-2-enoyl-[acp]. (3R)-3-Hydroxydecanoyl-[acyl-carrier protein] <=> trans-Dec-2-enoyl-[acp] + H2O (R04535, EC 4.2.1.59). Catalysed by 3-hydroxyacyl-[acyl-carrier-protein] dehydratase: EG358_00130; UDP-3-O-[3-hydroxymyristoyl] N-acetylglucosamine deacetylase / 3-hydroxyacyl-[acyl-carrier-protein] dehydratase: EG358_16150.
16. trans-Dec-2-enoyl-[acp] => Decanoyl-[acp]. Decanoyl-[acp] + NAD+ <=> trans-Dec-2-enoyl-[acp] + NADH + H+ (R04961, EC 1.3.1.9). Catalysed by enoyl-[acyl-carrier protein] reductase I: EG358_11535; enoyl-[acyl-carrier protein] reductase II: EG358_06810. Alternatively: Decanoyl-[acp] + NADP+ <=> trans-Dec-2-enoyl-[acp] + NADPH + H+ (R04962, EC 1.3.1.10). Catalysed by enoyl-[acyl-carrier protein] reductase I: EG358_11535.
17. Decanoyl-[acp] + Malonyl-[acyl-carrier protein] => 3-Oxododecanoyl-[acp]. Decanoyl-[acp] + Malonyl-[acyl-carrier protein] <=> 3-Oxododecanoyl-[acp] + CO2 + Acyl-carrier protein (R04963, EC 2.3.1.179, 2.3.1.41). Catalysed by 3-oxoacyl-[acyl-carrier-protein] synthase I: EG358_00165; 3-oxoacyl-[acyl-carrier-protein] synthase II: EG358_00105, fabF.
18. 3-Oxododecanoyl-[acp] => (3R)-3-Hydroxydodecanoyl-[acyl-carrier protein]. (3R)-3-Hydroxydodecanoyl-[acyl-carrier protein] + NADP+ <=> 3-Oxododecanoyl-[acp] + NADPH + H+ (R04964, EC 1.1.1.100). Catalysed by 3-oxoacyl-[acyl-carrier protein] reductase: fabG.
19. (3R)-3-Hydroxydodecanoyl-[acyl-carrier protein] => trans-Dodec-2-enoyl-[acp]. (3R)-3-Hydroxydodecanoyl-[acyl-carrier protein] <=> trans-Dodec-2-enoyl-[acp] + H2O (R04965, EC 4.2.1.59). Catalysed by 3-hydroxyacyl-[acyl-carrier-protein] dehydratase: EG358_00130; UDP-3-O-[3-hydroxymyristoyl] N-acetylglucosamine deacetylase / 3-hydroxyacyl-[acyl-carrier-protein] dehydratase: EG358_16150.
20. trans-Dodec-2-enoyl-[acp] => Dodecanoyl-[acyl-carrier protein]. Dodecanoyl-[acyl-carrier protein] + NAD+ <=> trans-Dodec-2-enoyl-[acp] + NADH + H+ (R04724, EC 1.3.1.9). Catalysed by enoyl-[acyl-carrier protein] reductase I: EG358_11535; enoyl-[acyl-carrier protein] reductase II: EG358_06810. Alternatively: Dodecanoyl-[acyl-carrier protein] + NADP+ <=> trans-Dodec-2-enoyl-[acp] + NADPH + H+ (R04725, EC 1.3.1.10). Catalysed by enoyl-[acyl-carrier protein] reductase I: EG358_11535.
21. Dodecanoyl-[acyl-carrier protein] + Malonyl-[acyl-carrier protein] => 3-Oxotetradecanoyl-[acp]. Dodecanoyl-[acyl-carrier protein] + Malonyl-[acyl-carrier protein] <=> 3-Oxotetradecanoyl-[acp] + CO2 + Acyl-carrier protein (R04726, EC 2.3.1.179, 2.3.1.41). Catalysed by 3-oxoacyl-[acyl-carrier-protein] synthase I: EG358_00165; 3-oxoacyl-[acyl-carrier-protein] synthase II: EG358_00105, fabF.
22. 3-Oxotetradecanoyl-[acp] => (3R)-3-Hydroxytetradecanoyl-[acyl-carrier protein]. (3R)-3-Hydroxytetradecanoyl-[acyl-carrier protein] + NADP+ <=> 3-Oxotetradecanoyl-[acp] + NADPH + H+ (R04566, EC 1.1.1.100). Catalysed by 3-oxoacyl-[acyl-carrier protein] reductase: fabG.
23. (3R)-3-Hydroxytetradecanoyl-[acyl-carrier protein] => trans-Tetradec-2-enoyl-[acp]. (3R)-3-Hydroxytetradecanoyl-[acyl-carrier protein] <=> trans-Tetradec-2-enoyl-[acp] + H2O (R04568, EC 4.2.1.59). Catalysed by 3-hydroxyacyl-[acyl-carrier-protein] dehydratase: EG358_00130; UDP-3-O-[3-hydroxymyristoyl] N-acetylglucosamine deacetylase / 3-hydroxyacyl-[acyl-carrier-protein] dehydratase: EG358_16150.
24. trans-Tetradec-2-enoyl-[acp] => Tetradecanoyl-[acp]. Tetradecanoyl-[acp] + NAD+ <=> trans-Tetradec-2-enoyl-[acp] + NADH + H+ (R04966, EC 1.3.1.9). Catalysed by enoyl-[acyl-carrier protein] reductase I: EG358_11535; enoyl-[acyl-carrier protein] reductase II: EG358_06810. Alternatively: Tetradecanoyl-[acp] + NADP+ <=> trans-Tetradec-2-enoyl-[acp] + NADPH + H+ (R04967, EC 1.3.1.10). Catalysed by enoyl-[acyl-carrier protein] reductase I: EG358_11535.
25. Tetradecanoyl-[acp] + Malonyl-[acyl-carrier protein] => 3-Oxohexadecanoyl-[acp]. Tetradecanoyl-[acp] + Malonyl-[acyl-carrier protein] <=> 3-Oxohexadecanoyl-[acp] + CO2 + Acyl-carrier protein (R04968, EC 2.3.1.179, 2.3.1.41). Catalysed by 3-oxoacyl-[acyl-carrier-protein] synthase I: EG358_00165; 3-oxoacyl-[acyl-carrier-protein] synthase II: EG358_00105, fabF.
26. 3-Oxohexadecanoyl-[acp] => (3R)-3-Hydroxypalmitoyl-[acyl-carrier protein]. (3R)-3-Hydroxypalmitoyl-[acyl-carrier protein] + NADP+ <=> 3-Oxohexadecanoyl-[acp] + NADPH + H+ (R04543, EC 1.1.1.100). Catalysed by 3-oxoacyl-[acyl-carrier protein] reductase: fabG.
27. (3R)-3-Hydroxypalmitoyl-[acyl-carrier protein] => trans-Hexadec-2-enoyl-[acp]. (3R)-3-Hydroxypalmitoyl-[acyl-carrier protein] <=> trans-Hexadec-2-enoyl-[acp] + H2O (R04544, EC 4.2.1.59). Catalysed by 3-hydroxyacyl-[acyl-carrier-protein] dehydratase: EG358_00130; UDP-3-O-[3-hydroxymyristoyl] N-acetylglucosamine deacetylase / 3-hydroxyacyl-[acyl-carrier-protein] dehydratase: EG358_16150.
28. trans-Hexadec-2-enoyl-[acp] => Hexadecanoyl-[acp]. Hexadecanoyl-[acp] + NAD+ <=> trans-Hexadec-2-enoyl-[acp] + NADH + H+ (R04969, EC 1.3.1.9). Catalysed by enoyl-[acyl-carrier protein] reductase I: EG358_11535; enoyl-[acyl-carrier protein] reductase II: EG358_06810. Alternatively: Hexadecanoyl-[acp] + NADP+ <=> trans-Hexadec-2-enoyl-[acp] + NADPH + H+ (R04970, EC 1.3.1.10). Catalysed by enoyl-[acyl-carrier protein] reductase I: EG358_11535.

Fatty acid biosynthesis, initiation (module M00082, complete in this genome)
1. Acetyl-CoA => Malonyl-CoA. ATP + Acetyl-CoA + HCO3- <=> ADP + Orthophosphate + Malonyl-CoA (R00742, EC 6.4.1.2). Catalysed by acetyl-CoA carboxylase, biotin carboxylase subunit: accC (EG358_19160); acetyl-CoA carboxylase carboxyl transferase subunit alpha: EG358_19245; acetyl-CoA carboxylase carboxyl transferase subunit beta: accD (EG358_01780); acetyl-CoA carboxylase biotin carboxyl carrier protein: accB (EG358_19155).
2. Malonyl-CoA => Malonyl-[acyl-carrier protein]. Malonyl-CoA + Acyl-carrier protein <=> CoA + Malonyl-[acyl-carrier protein] (R01626, EC 2.3.1.39). Catalysed by [acyl-carrier-protein] S-malonyltransferase: fabD (EG358_03205).
3. From the substrate of step 1: Acetyl-CoA => Acetyl-[acyl-carrier protein]. Reaction R01624. No gene is listed for this step.
4. Acetyl-[acyl-carrier protein] + Malonyl-[acyl-carrier protein] => Acetoacetyl-[acp]. Reaction R04355 (EG358_00165, EG358_00105, fabF), as in step 1 of module M00083.
  Alternative to steps 3-4: Acetyl-CoA + Malonyl-[acyl-carrier protein] => Acetoacetyl-[acp]. Acetyl-CoA + Malonyl-[acyl-carrier protein] <=> Acetoacetyl-[acp] + CoA + CO2 (R10707, EC 2.3.1.180). Catalysed by 3-oxoacyl-[acyl-carrier-protein] synthase III: EG358_00015, EG358_10240, EG358_14255, EG358_16765.

Further reactions
  (S)-3-Hydroxyhexadecanoyl-CoA <=> 3-Oxopalmitoyl-CoA. (S)-3-Hydroxyhexadecanoyl-CoA + NAD+ <=> 3-Oxopalmitoyl-CoA + NADH + H+ (R04737, EC 1.1.1.35). Catalysed by 3-hydroxyacyl-CoA dehydrogenase: EG358_11765.
  3-Oxopalmitoyl-CoA <=> Tetradecanoyl-CoA + Acetyl-CoA. Tetradecanoyl-CoA + Acetyl-CoA <=> CoA + 3-Oxopalmitoyl-CoA (R03991, EC 2.3.1.16). Catalysed by acetyl-CoA acyltransferase: EG358_11755.
  (S)-3-Hydroxytetradecanoyl-CoA <=> 3-Oxotetradecanoyl-CoA. (S)-3-Hydroxytetradecanoyl-CoA + NAD+ <=> 3-Oxotetradecanoyl-CoA + NADH (R04739, EC 1.1.1.35). Catalysed by 3-hydroxyacyl-CoA dehydrogenase: EG358_11765.
  3-Oxotetradecanoyl-CoA <=> Lauroyl-CoA + Acetyl-CoA. Lauroyl-CoA + Acetyl-CoA <=> CoA + 3-Oxotetradecanoyl-CoA (R03858, EC 2.3.1.16). Catalysed by acetyl-CoA acyltransferase: EG358_11755.
  (S)-3-Hydroxydodecanoyl-CoA <=> 3-Oxododecanoyl-CoA. (S)-3-Hydroxydodecanoyl-CoA + NAD+ <=> 3-Oxododecanoyl-CoA + NADH + H+ (R04741, EC 1.1.1.35). Catalysed by 3-hydroxyacyl-CoA dehydrogenase: EG358_11765.
  3-Oxododecanoyl-CoA <=> Decanoyl-CoA + Acetyl-CoA. Decanoyl-CoA + Acetyl-CoA <=> CoA + 3-Oxododecanoyl-CoA (R04742, EC 2.3.1.16). Catalysed by acetyl-CoA acyltransferase: EG358_11755.
  (S)-Hydroxydecanoyl-CoA <=> 3-Oxodecanoyl-CoA. (S)-Hydroxydecanoyl-CoA + NAD+ <=> 3-Oxodecanoyl-CoA + NADH + H+ (R04743, EC 1.1.1.35). Catalysed by 3-hydroxyacyl-CoA dehydrogenase: EG358_11765.
  3-Oxodecanoyl-CoA <=> Octanoyl-CoA + Acetyl-CoA. Octanoyl-CoA + Acetyl-CoA <=> CoA + 3-Oxodecanoyl-CoA (R03778, EC 2.3.1.16). Catalysed by acetyl-CoA acyltransferase: EG358_11755.
  (S)-3-Hydroxyoctanoyl-CoA <=> 3-Oxooctanoyl-CoA. (S)-3-Hydroxyoctanoyl-CoA + NAD+ <=> 3-Oxooctanoyl-CoA + NADH + H+ (R04745, EC 1.1.1.35). Catalysed by 3-hydroxyacyl-CoA dehydrogenase: EG358_11765.
  3-Oxooctanoyl-CoA <=> Hexanoyl-CoA + Acetyl-CoA. Hexanoyl-CoA + Acetyl-CoA <=> CoA + 3-Oxooctanoyl-CoA (R04747, EC 2.3.1.16). Catalysed by acetyl-CoA acyltransferase: EG358_11755.
  (S)-Hydroxyhexanoyl-CoA <=> 3-Oxohexanoyl-CoA. (S)-Hydroxyhexanoyl-CoA + NAD+ <=> 3-Oxohexanoyl-CoA + NADH + H+ (R04748, EC 1.1.1.35). Catalysed by 3-hydroxyacyl-CoA dehydrogenase: EG358_11765.
  3-Oxohexanoyl-CoA <=> Butanoyl-CoA + Acetyl-CoA. Acetyl-CoA + Butanoyl-CoA <=> CoA + 3-Oxohexanoyl-CoA (R01177, EC 2.3.1.16, 2.3.1.9). Catalysed by acetyl-CoA C-acetyltransferase: EG358_13010; acetyl-CoA acyltransferase: EG358_11755.
  (S)-3-Hydroxybutanoyl-CoA <=> Acetoacetyl-CoA. (S)-3-Hydroxybutanoyl-CoA + NAD+ <=> Acetoacetyl-CoA + NADH + H+ (R01975, EC 1.1.1.35). Catalysed by 3-hydroxyacyl-CoA dehydrogenase: EG358_11765.
  Acetoacetyl-CoA <=> Acetyl-CoA. 2 Acetyl-CoA <=> CoA + Acetoacetyl-CoA (R00238, EC 2.3.1.16, 2.3.1.9). Catalysed by acetyl-CoA C-acetyltransferase: EG358_13010; acetyl-CoA acyltransferase: EG358_11755.
  Hexadecanoic acid => Palmitoyl-CoA. ATP + Hexadecanoic acid + CoA <=> AMP + Palmitoyl-CoA + Diphosphate (R01280, EC 6.2.1.3). Catalysed by long-chain-fatty-acid---CoA ligase: EG358_06435, EG358_08925.
  Hexadecanoyl-[acp] => 3-Oxostearoyl-[acp]. Hexadecanoyl-[acp] + Malonyl-[acyl-carrier protein] <=> 3-Oxostearoyl-[acp] + Acyl-carrier protein + CO2 (R07762, EC 2.3.1.179, 2.3.1.41). Catalysed by 3-oxoacyl-[acyl-carrier-protein] synthase I: EG358_00165; 3-oxoacyl-[acyl-carrier-protein] synthase II: EG358_00105, fabF.
  3-Oxostearoyl-[acp] => (3R)-3-Hydroxyoctadecanoyl-[acyl-carrier protein]. 3-Oxostearoyl-[acp] + NADPH + H+ <=> (3R)-3-Hydroxyoctadecanoyl-[acyl-carrier protein] + NADP+ (R07763, EC 1.1.1.100). Catalysed by 3-oxoacyl-[acyl-carrier protein] reductase: fabG.
  (3R)-3-Hydroxyoctadecanoyl-[acyl-carrier protein] => (2E)-Octadecenoyl-[acp]. (3R)-3-Hydroxyoctadecanoyl-[acyl-carrier protein] <=> (2E)-Octadecenoyl-[acp] + H2O (R07764, EC 2.3.1.-, 4.2.1.-). Catalysed by 3-hydroxyacyl-[acyl-carrier-protein] dehydratase: EG358_00130.
  (2E)-Octadecenoyl-[acp] => Octadecanoyl-[acyl-carrier protein]. (2E)-Octadecenoyl-[acp] + NADH + H+ <=> Octadecanoyl-[acyl-carrier protein] + NAD+ (R07765, EC 1.3.1.9). Catalysed by enoyl-[acyl-carrier protein] reductase I: EG358_11535; enoyl-[acyl-carrier protein] reductase II: EG358_06810.
  Links Octadecanoyl-[acyl-carrier protein] and Oleoyl-[acyl-carrier protein]. Octadecanoyl-[acyl-carrier protein] + 2 Reduced ferredoxin + Oxygen + 2 H+ <=> Oleoyl-[acyl-carrier protein] + 2 Oxidized ferredoxin + 2 H2O (R03370, EC 1.14.19.2). Catalysed by acyl-[acyl-carrier protein] desaturase: EG358_11565.

Modules complete in this genome
  beta-Oxidation, acyl-CoA synthesis (M00086)
  Fatty acid biosynthesis, initiation (M00082)
  Fatty acid biosynthesis, elongation (M00083)
